holomycin biosynthesis in an organism or community that the file does not name
Subsystem of metaCycRxns (SysBioChalmers/RAVEN), a genome-scale metabolic model of an organism or community that the file does not name. It holds 12 reactions.

1. RXN-16879
   Acetyl-CoA + dithioholothin => CoA + dithioholomycin
   Evidence: PMID 21041678

2. RXN-16870
   dithioholomycin + O2 => 6-acetamido-1,2-dithiolo[4,3-b]pyrrol-5(4H)-one + H2O2

3. RXN-16873
   4-amino-2-(methanethioyl)-5-oxo-3-sulfanylpyrrolidine-2-carboxylate + H+ => CO2 + (5E)-3-amino-4-sulfanyl-5-(sulfanylmethylidene)pyrrolidin-2-one

4. RXN-16872
   an oxidized electron carrier + (5E)-3-amino-4-sulfanyl-5-(sulfanylmethylidene)pyrrolidin-2-one => (5E)-3-imino-4-sulfanyl-5-(sulfanylmethylidene)pyrrolidin-2-one + A(H2) + H+

5. RXN-16871
   (5E)-3-imino-4-sulfanyl-5-(sulfanylmethylidene)pyrrolidin-2-one <=> dithioholothin
   Evidence: PMID 21504228

6. RXN-16869
   dithioholothin + O2 => 6-amino-4H-[1,2]dithiolo[4,3-b]pyrrol-5-one + H2O2

7. RXN-16663
   Acetyl-CoA + 6-amino-4H-[1,2]dithiolo[4,3-b]pyrrol-5-one => CoA + 6-acetamido-1,2-dithiolo[4,3-b]pyrrol-5(4H)-one
   Evidence: PMID 21041678

8. RXN-16877
   Cys-Cys-HlmE => 4-amino-2-(methanethioyl)-5-oxo-3-sulfanylpyrrolidine-2-carboxyl-[HlmE non-ribosomal peptide synthetase]

9. RXN-16878
   4-amino-2-(methanethioyl)-5-oxo-3-sulfanylpyrrolidine-2-carboxyl-[HlmE non-ribosomal peptide synthetase] + H2O => 4-amino-2-(methanethioyl)-5-oxo-3-sulfanylpyrrolidine-2-carboxylate + ACP + H+

10. RXN-16874
   ATP + L-Cysteine + ACP => AMP + Cysteinyl-cysteinyl-carrier-proteins + PPi

11. RXN-16875
   an oxidized electron carrier + Cysteinyl-cysteinyl-carrier-proteins => 2-Amino-3-sulfanylprop-2-enoate-HlmE + A(H2)

12. RXN-16876
   2-Amino-3-sulfanylprop-2-enoate-HlmE + ATP + an oxidized electron carrier + L-Cysteine => AMP + Cys-Cys-HlmE + A(H2) + PPi + H+